AGORA2 Salmonella enterica subsp enterica serovar Agona str 30 H 04: Fatty acid oxidation
Organism: Salmonella enterica subsp enterica serovar Agona str 30 H 04
21 reactions and 19 genes.

reaction | equation | compartment | EC | gene rule | PMID
ACACT2r: acetyl-CoA C-acyltransferase (butanoyl-CoA) (r) | Acetyl-CoA + Butanoyl-CoA ⇌ 3-Oxohexanoyl-CoA + CoA | cytosol | 2.3.1.16 | (SA30_RS03905 or SA30_RS19760 or WP_001248128.1 or WP_000438781.1) or (SA30_RS00940 or SA30_RS03905 or SA30_RS19760 or WP_000665980.1) | -
ACACT3r: acetyl-CoA C-acyltransferase (hexanoyl-CoA) (r) | Acetyl-CoA + Hexanoyl-CoA (n-C6:0CoA) ⇌ 3-Oxooctanoyl-CoA + CoA | cytosol | 2.3.1.16 | SA30_RS19760 or SA30_RS03905 or WP_001248128.1 or WP_000438781.1 | -
ACACT4r: acetyl-CoA C-acyltransferase (octanoyl-CoA) (r) | Acetyl-CoA + Octanoyl-CoA (n-C8:0CoA) ⇌ 3-Oxodecanoyl-CoA + CoA | cytosol | 2.3.1.16 | WP_001248128.1 or WP_000438781.1 or SA30_RS19760 or SA30_RS03905 | -
ACACT5r: acetyl-CoA C-acyltransferase (decanoyl-CoA) (r) | Acetyl-CoA + Decanoyl-CoA (n-C10:0CoA) ⇌ 3-Oxododecanoyl-CoA + CoA | cytosol | 2.3.1.16 | WP_000438781.1 or WP_001248128.1 or SA30_RS03905 or SA30_RS19760 | -
ACACT6r: acetyl-CoA C-acyltransferase (dodecanoyl-CoA) (r) | Acetyl-CoA + Dodecanoyl-CoA (n-C12:0CoA) ⇌ 3-Oxotetradecanoyl-CoA + CoA | cytosol | 2.3.1.16 | WP_000438781.1 or WP_001248128.1 or SA30_RS03905 or SA30_RS19760 | -
ACACT7r: acetyl-CoA C-acyltransferase (tetradecanoyl-CoA) (r) | Acetyl-CoA + Tetradecanoyl-CoA (n-C14:0CoA) ⇌ 3-oxopalmitoyl-CoA(4-) + CoA | cytosol | 2.3.1.16 | WP_000438781.1 or WP_001248128.1 or SA30_RS19760 or SA30_RS03905 | -
ACAH: O-Acylcarnitine acylhydrolase | H2O + O-Acylcarnitine ⇌ R total + L-Carnitine + H+ | cytosol | - | SA30_RS20910 or WP_000815468.1 | -
CRNCBCT: crotonobetainyl-CoA: carnitine CoA transferase | L-Carnitine + crotonobetainyl-CoA ⇌ L-Carnitinyl-CoA + crotonobetaine | cytosol | 2.8.3.21 | SA30_RS06125 | -
BBTCOAOX: Butyrobetainyl-CoA conversion to crotonobetainyl-CoA | gamma-butyrobetainyl-CoA + NAD+ ⇌ crotonobetainyl-CoA + H+ + NADH | cytosol | - | - | -
CE4843HYDc: Acylcoa Hydrolase, Cis, Cis-11, 14-Eicosadienoyl Coenzyme A | cis,cis-11,14-eicosadienoyl-CoA + H2O → CoA + Cis,Cis-11,14-Eicosadienoic Acid + H+ | cytosol | - | WP_000425488.1 or SA30_RS02660 | -
DCOAH: (13Z,16Z)-Docosadi-13,16-enoyl-CoA hydrolase | (13Z,16Z)-Docosadi-13,16-enoyl-CoA + H2O ⇌ CoA + 13,16-Docosadienoic acid + 2 H+ | cytosol | - | SA30_RS02660 or WP_000425488.1 | -
FA80ACPHi: fatty-acyl-ACP hydrolase | H2O + Octanoyl-ACP (n-C8:0ACP) → acyl carrier protein + H+ + octanoate (n-C8:0) | cytosol | 3.1.2.21 | SA30_RS02660 or WP_000425488.1 | -
ACOATA: Acetyl Coenzyme A Acp Transacylase | acyl carrier protein + Acetyl-CoA ⇌ Acetyl-ACP + CoA | cytosol | 2.3.1.38 | SA30_RS21440 and SA30_RS21460 | -
FAACPH: fatty-acyl-ACP hydrolase | Decanoyl-ACP (n-C10:0ACP) + H2O ⇌ acyl carrier protein + caprate + H+ | cytosol | - | SA30_RS02660 or WP_000425488.1 | -
MCOATA: Malonyl Coenzyme A-Acp Transacylase | acyl carrier protein + Malonyl-CoA ⇌ CoA + Malonyl-[acyl-carrier protein] | cytosol | 2.3.1.85 | SA30_RS21455 | -
HACLCOAOR: (3S)-3-Hydroxyacyl-CoA:NAD+ oxidoreductase | (S)-3-Hydroxyacyl-CoA + NAD+ ⇌ 3-Oxoacyl-CoA + H+ + NADH | cytosol | - | SA30_RS03910 or SA30_RS19755 | -
HMR_0366: Palmitoyl Coenzyme A Hydrolase | clupanodonyl CoA + H2O → clupanodonic acid + CoA + H+ | cytosol | 3.1.2.2 | WP_000425488.1 or SA30_RS02660 | -
HMR_0382: Palmitoyl Coenzyme A Hydrolase | 11Z,14Z,17Z-Eicosatrienoyl Coenzyme A + H2O → 11,14,17-Eicosatrienoic acid + CoA + H+ | cytosol | 3.1.2.2 | SA30_RS02660 or WP_000425488.1 | -
HMR_0414: Palmitoyl Coenzyme A Hydrolase | adrenyl coenzyme A + H2O → adrenic acid + CoA + H+ | cytosol | 3.1.2.2 | SA30_RS02660 or WP_000425488.1 | -
PCOAAT: Palmitoyl-CoA:retinol O-acyltransferase | O2 + Palmitoyl-CoA (n-C16:0CoA) + All-trans-Retinol → Retinyl Palmitate + CoA + H2O | cytosol | - | SA30_RS04165 or WP_000086692.1 | -
r0641: (5-Glutamyl)-Peptide:Amino-Acid 5-Glutamyltransferase Arachidonic Acid Metabolism | H2O + leukotriene C4(2-) ⇌ L-glutamate + Leukotriene D4 | cytosol | 3.4.19.14 | WP_001113057.1 | -

Genes: SA30_RS03905, SA30_RS19760, WP_001248128.1, WP_000438781.1, SA30_RS00940, WP_000665980.1, SA30_RS20910, WP_000815468.1, SA30_RS21440, SA30_RS21460, WP_000425488.1, SA30_RS02660, SA30_RS06125, SA30_RS03910, SA30_RS19755, SA30_RS21455, SA30_RS04165, WP_000086692.1, WP_001113057.1